# De Novo Triacylglycerol Biosynthesis TG(20:4(5Z,8Z,11Z,14Z)/18:3(9Z,12Z,15Z)/20:4(5Z,8Z,11Z,14Z)) (PW139686)

Organism: Mus musculus
Category: Metabolic
Propagated by homology from PW025790

## Description
A triglyceride (TG, triacylglycerol, TAG, or triacylglyceride) is an ester derived from glycerol and three fatty acids. Triglycerides are the main constituents of body fat in humans and other animals, as well as vegetable fat. They are also present in the blood to enable the bidirectional transference of adipose fat and blood glucose from the liver, and are a major component of human skin oils. (Wikipedia) De novo biosynthesis of triglycerides is also known as the phosphatidic acid pathway, and it is mainly associated with the liver and adipose tissue. All membrane-localized enzymes are coloured dark green in the image. First, dihydroxyacetone phosphate (or glycerone phosphate) from glycolysis is used by the cytosolic enzyme glycerol-3-phosphate dehydrogenase [NAD(+)] to synthesize sn-glycerol 3-phosphate. Second, the mitochondrial outer membrane enzyme glycerol-3-phosphate acyltransferase esterifies an acyl-group to the sn-1 position of sn-glycerol 3-phosphate to form 1-acyl-sn-glycerol 3-phosphate (lysophosphatidic acid or LPA). The next three steps are localized to the endoplasmic reticulum membrane. The enzyme 1-acyl-sn-glycerol-3-phosphate acyltransferase converts LPA into phosphatidic acid (1,2-diacyl-sn-glycerol 3-phosphate) by esterifying an acyl-group to the sn-2 position of the glycerol backbone. Next, magnesium-dependent phosphatidate phosphatase catalyzes the conversion of phosphatidic acid into diacylglycerol. Last, the enzyme diacylglycerol O-acyltransferase synthesizes triacylglycerol from diacylglycerol and a fatty acyl-CoA.

## Reactions among these elements
1. Dihydroxyacetone phosphate + NADH => Glycerol 3-phosphate + NAD; catalyst: Glycerol-3-phosphate dehydrogenase [NAD(+)], cytoplasmic (Gpd1)
2. Arachidonyl-CoA + Glycerol 3-phosphate => Coenzyme A + LysoPA(20:4(5Z,8Z,11Z,14Z)/0:0); catalyst: Glycerol-3-phosphate acyltransferase (Gpam)
3. LysoPA(20:4(5Z,8Z,11Z,14Z)/0:0) + α-Linolenoyl-CoA => Coenzyme A + PA(20:4(5Z,8Z,11Z,14Z)/18:3(9Z,12Z,15Z)); catalyst: 1-Acyl-sn-glycerol-3-phosphate acyltransferase
4. PA(20:4(5Z,8Z,11Z,14Z)/18:3(9Z,12Z,15Z)) + Water => DG(20:4(5Z,8Z,11Z,14Z)/18:3(9Z,12Z,15Z)/0:0) + Phosphate; catalyst: Phosphatidate phosphatase
5. DG(20:4(5Z,8Z,11Z,14Z)/18:3(9Z,12Z,15Z)/0:0) + Arachidonyl-CoA => TG(20:4(5Z,8Z,11Z,14Z)/18:3(9Z,12Z,15Z)/20:4(5Z,8Z,11Z,14Z)) + Coenzyme A; catalyst: Diacylglycerol O-acyltransferase

## Proteins
Glycerol-3-phosphate dehydrogenase [NAD(+)], cytoplasmic (Gpd1, P13707); Glycerol-3-phosphate dehydrogenase [NAD(+)], cytoplasmic (Gpd1, Q5DTS5); Glycerol-3-phosphate acyltransferase; 1-acyl-sn-glycerol-3-phosphate acyltransferase

## Genes in the diagram
Gpam, Agpat1, Lpin1, Dgat1

## Metabolites
Arachidonyl-CoA; Coenzyme A; DG(20:4(5Z,8Z,11Z,14Z)/18:3(9Z,12Z,15Z)/0:0); Dihydroxyacetone phosphate; Glycerol 3-phosphate; Hydrogen Ion; LysoPA(20:4(5Z,8Z,11Z,14Z)/0:0); NAD; NADH; PA(20:4(5Z,8Z,11Z,14Z)/18:3(9Z,12Z,15Z)); Phosphate; TG(20:4(5Z,8Z,11Z,14Z)/18:3(9Z,12Z,15Z)/20:4(5Z,8Z,11Z,14Z)); Water; α-Linolenoyl-CoA